Glycolysis / Gluconeogenesis in Agathobacter rectalis ATCC 33656
Subsystem of 515619.6 (emmamglass/Bacterial_Pathogens_GENRE_Database), a genome-scale metabolic model of Agathobacter rectalis ATCC 33656. It holds 25 reactions and 39 genes.
The model file names no subsystems; reactions are grouped by the subsystem or pathway that their identifiers have in BiGG, VMH, KEGG or MetaCyc, so a group may be only a fragment of its pathway.
The model names genes by KEGG entries, such as ere:EUBREC_3687. These are probably homologs, not this organism's own genes.

reaction | equation | compartment | EC | gene rule | PMID
rxn03482_c: Salicin 6-phosphate glucohydrolase | Salicin-6P + H2O <-> Saligenin + beta-D-Glucose 6-phosphate | cytosol | 3.2.1.86 | ere:EUBREC_3687 | -
rxn33404_c: Glucokinase | beta-D-Glucose + ATP <-> beta-D-Glucose 6-phosphate + ADP + H+ | cytosol | 2.7.1.1, 2.7.1.2 | ptx:ABW99_20025 or myl:C3E77_01360 or pbh:AAW51_3022 or ere:EUBREC_2932 or plw:D5F53_09795 or sbr:SY1_10090 | -
rxn03481_c: Arbutin 6-phosphate glucohydrolase | Arbutin-6P + H2O <-> Quinol + beta-D-Glucose 6-phosphate | cytosol | 3.2.1.86 | ere:EUBREC_3687 | -
rxn34220_c: Glucose-6-Phosphate Isomerase | D-glucose-6-phosphate <-> beta-D-Glucose 6-phosphate | cytosol | 5.1.3.15, 5.3.1.9 | ere:EUBREC_0228 | -
rxn33486_c: Glucose-6-Phosphate Isomerase | beta-D-Glucose 6-phosphate <-> D-fructose-6-phosphate | cytosol | 5.3.1.9 | ere:EUBREC_0228 | -
rxn34240_c: (S)-Lactate:NAD+ oxidoreductase | NAD + L-Lactate <-> NADH + Pyruvate + H+ | cytosol | 1.1.1.27 | ere:EUBREC_2331 | -
rxn31361_c: pyruvate dehydrogenase E1 component alpha subunit | Pyruvate + TPP + H+ -> CO2 + 2-Hydroxyethyl-ThPP | cytosol | 1.2.4.1, 2.2.1.6, 4.1.1.1 | ere:EUBREC_2001 or ere:EUBREC_1876 or ere:EUBREC_1251 or ere:EUBREC_1250 | -
rxn35242_c: ATP:pyruvate 2-O-phosphotransferase | ADP + Phosphoenolpyruvate + H+ <-> ATP + Pyruvate | cytosol | 2.7.1.40 | ere:EUBREC_3176 | -
rxn35453_c: pyruvate synthase | CoA + Pyruvate + 2 Oxidizedferredoxin <-> CO2 + Acetyl-CoA + H+ + 2 Reducedferredoxin | cytosol | 1.2.7.-, 1.2.7.1 | ere:EUBREC_1472 | -
rxn33867_c: Phosphoglucomutase | Glucose-1-phosphate <-> D-glucose-6-phosphate | cytosol | 5.4.2.2, 5.4.2.5 | scou:SCORR_v1c07590 or ere:EUBREC_2615 | -
rxn34185_c: Aldose 1-epimerase | D-Glucose <-> beta-D-Glucose | cytosol | 5.1.3.3 | synp:Syn7502_02178 or ere:EUBREC_0351 | -
rxn35234_c: 2-Phospho-D-glycerate 2,3-phosphomutase | 3-Phosphoglycerate <-> 2-Phospho-D-glycerate | cytosol | 5.4.2.1, 5.4.2.11, 5.4.2.12 | ere:EUBREC_1525 or ere:EUBREC_0649 | -
rxn37953_c: 14-3-2-protein | 2-Phospho-D-glycerate <-> H2O + Phosphoenolpyruvate | cytosol | 4.2.1.11 | era:ERE_09730 | -
rxn35519_c: ATP:oxaloacetate carboxy-lyase (transphosphorylating) | ATP + Oxaloacetate <-> ADP + CO2 + Phosphoenolpyruvate | cytosol | 4.1.1.49 | ere:EUBREC_2002 | -
rxn38034_c: ALCOHOL-DEHYDROG-RXN | Ethanol + NAD <-> NADH + H+ + Acetaldehyde | cytosol | 1.1.1.1, 1.1.1.71 | sgp:SpiGrapes_1472 or ere:EUBREC_0100 or rme:Rmet_4943 | -
rxn38257_c: 3-PGK | ATP + 3-Phosphoglycerate <-> 1,3-Bisphospho-D-glycerate + ADP | cytosol | 2.7.2.3 | ere:EUBREC_1523 | -
rxn38113_c: 3-phosphoglyceraldehyde dehydrogenase | NAD + Phosphate + Glyceraldehyde3-phosphate <-> NADH + H+ + 1,3-Bisphospho-D-glycerate | cytosol | 1.2.1.12, 1.2.1.59 | ert:EUR_09400 | -
rxn15095_c: Alpha-D-Glucose-1-Phosphate Phosphohydrolase | H2O + Glucose-1-phosphate -> Phosphate + ALPHA-D-GLUCOSE | cytosol | 3.1.3.10 | hpk:Hprae_0488 | -
rxn38359_c: ATP:alpha-D-glucose 6-phosphotransferase | ALPHA-D-GLUCOSE + ATP <-> 6-O-phosphonato-alpha-D-glucopyranose + ADP + H+ | cytosol | 2.7.1.1, 2.7.1.2 | ptx:ABW99_20025 or myl:C3E77_01360 or pbh:AAW51_3022 or ere:EUBREC_2932 or plw:D5F53_09795 or sbr:SY1_10090 | -
rxn38399_c: RXN-6182 | 6-O-phosphonato-alpha-D-glucopyranose <-> 6-O-phosphonato-beta-D-fructofuranose | cytosol | 5.3.1.9 | ere:EUBREC_0228 | -
rxn30665_c: D-fructose 1,6-diphosphatase | 1,6-di-O-phosphonato-beta-D-fructofuranose + H2O <-> 6-O-phosphonato-beta-D-fructofuranose + Phosphate | cytosol | 3.1.3.11 | ere:EUBREC_1460 or ere:EUBREC_0921 | -
rxn38004_c: 6-phosphofructokinase | ATP + 6-O-phosphonato-beta-D-fructofuranose <-> ADP + H+ + 1,6-di-O-phosphonato-beta-D-fructofuranose | cytosol | 2.7.1.11 | ert:EUR_20890 or ere:EUBREC_2314 or ere:EUBREC_0327 | -
rxn38097_c: 1,6-Diphosphofructose aldolase | 1,6-di-O-phosphonato-beta-D-fructofuranose <-> Glycerone-phosphate + Glyceraldehyde3-phosphate | cytosol | 4.1.2.13 | ere:EUBREC_0700 or htl:HPTL_0834 | -
rxn33035_c: Triosephosphate Isomerase | Glyceraldehyde3-phosphate <-> Glycerone-phosphate | cytosol | 5.3.1.1 | ere:EUBREC_1524 | -
rxn15363_c: Protein-N(pai)-phosphohistidine:sugar N(pai)-phosphotransferase | Protein N-pros-phosphohistidine + ALPHA-D-GLUCOSE <-> Protein histidine + 6-O-phosphonato-alpha-D-glucopyranose | cytosol | 2.7.1.69 | ere:EUBREC_1425 or ctyk:CTK_C20580 | -